AGORA 1.03 Streptococcus sanguinis SK36: Butanoate metabolism
Organism: Streptococcus sanguinis SK36
5 reactions and 8 genes.

reaction | equation | compartment | EC | gene rule | PMID
ACLDC: acetolactate decarboxylase | (S)-2-Acetolactate + H+ -> (R)-Acetoin + CO2 | cytosol | 4.1.1.5 | g.1182.peg.2128 | -
ACTNDH: acetoin dehydrogenase complex | (R)-Acetoin + CoA + NAD+ <-> acetaldehyde + Acetyl-CoA + H+ + NADH | cytosol | - | g.1182.peg.989 and (g.1182.peg.948 or g.1182.peg.328) and g.1182.peg.815 and g.1182.peg.965 | -
BTDD_RR: R R butanediol dehydrogenase | R R 2 3 Butanediol + NAD+ <-> (R)-Acetoin + H+ + NADH | cytosol | 1.1.1.4 | g.1182.peg.1590 | -
ACOAD1: acyl-CoA dehydrogenase (butanoyl-CoA) | crotonoyl-CoA(4-) + H+ + NADH <-> Butanoyl-CoA + NAD+ | cytosol | 1.3.1.44, 1.3.1.9, 1.3.99.2 | g.1182.peg.805 | -
SBTDOX: (S,S)-Butane-2,3-diol:NAD+ oxidoreductase | (S,S)-2,3-Butanediol + NAD+ <-> (S)-Acetoin + H+ + NADH | cytosol | - | g.1182.peg.1590 | -